One subsystem of GeneralModel (HelikarLab/COMO), a genome-scale metabolic model of Homo sapiens: 9 reactions and 31 genes.

1. Linoleate 13S-Lipoxygenase, EC 1.13.11.12, 1.13.11.33
   Linoleate + Oxygen -> 13-L-Hydroperoxylinoleic Acid + H+  (cytoplasm)
   Genes: ALOX15 or ALOX15B

2. RE3411, EC 6.2.1.3
   13-L-Hydroperoxylinoleic Acid + H2O + H+ <-> Nonanoic Acid + 4-Hydroperoxy-2-Nonenal  (cytoplasm)

3. RE2346
   4-Hydroperoxy-2-Nonenal <-> 4-Oxo-2-Nonenal + H2O  (cytoplasm)

4. RE3420, EC 1.2.1.3
   1-Hydroperoxy-8-Carboxyoctyl 3,4-Epoxynon-(2E)-Enyl Ether <-> Azelaic Acid + 4-Oxo-2-Nonenal + 5 H+  (cytoplasm)

5. RE3417, EC 1.2.1.3
   1-Hydroperoxy-8-Carboxyoctyl 3,4-Epoxynon-(2E)-Enyl Ether <-> Azelaic Acid + 3,4-Epoxynonanal + 3 H+  (cytoplasm)

6. RE3413, EC 6.2.1.3
   4-Hydroxy-2-Nonenal <-> 3,4-Epoxynonanal  (cytoplasm)

7. Unspecific Monooxygenase, EC 1.14.14.1
   H+ + Linoleate + NADPH + Oxygen -> (9Z)-12,13-Epoxyoctadecenoic acid (12(13)-EpOME) + H2O + NADP+  (cytoplasm)
   Genes: CYP3A43 or CYP2D6 or CYP3A5 or CYP2C18 or CYP2E1 or CYP2J2 or CYP19A1 or CYP1B1 or CYP2C9 or CYP2C8 or CYP1A1 or CYP1A2 or CYP4B1 or CYP2U1 or CYP3A4 or CYP3A7 or CYP2C19 or CYP2S1 or CYP4F11 or CYP4Z1 or CYP4F12 or CYP4X1 or CYP4F8 or CYP2B6 or CYP2F1 or CYP2A13 or CYP2A7 or CYP2A6

8. Microsomal Epoxide Hydrolase, EC 3.3.2.9
   (9Z)-12,13-Epoxyoctadecenoic acid (12(13)-EpOME) + H2O <-> 12,13-Hydroxyoctadec-9(Z)-Enoate  (cytoplasm)
   Genes: EPHX2

9. Microsomal Epoxide Hydrolase, EC 3.3.2.9
   9,10-Epoxyoctadecenoic acid (9(10)-EpOME) + H2O <-> 9,10-Hydroxyoctadec-12(Z)-Enoate  (cytoplasm)
   Genes: EPHX2

Genes: ALOX15, ALOX15B, CYP3A43, CYP2D6, CYP3A5, CYP2C18, CYP2E1, CYP2J2, CYP19A1, CYP1B1, CYP2C9, CYP2C8, CYP1A1, CYP1A2, CYP4B1, CYP2U1, CYP3A4, CYP3A7, CYP2C19, CYP2S1, CYP4F11, CYP4Z1, CYP4F12, CYP4X1, CYP4F8, CYP2B6, CYP2F1, CYP2A13, CYP2A7, CYP2A6, EPHX2

Subsystem: Linoleate metabolism